Ribonucleotide reduction in an organism or community that the file does not name
Subsystem of AAA041L13Balanced (celawson87/reverseEcology), a genome-scale metabolic model of an organism or community that the file does not name. It holds 4 reactions and 1 gene.

reaction | equation | compartment | EC | gene rule | PMID
rxn05231: Ribonucleotide reductase: ADP | trdrd + ADP → trdox + H2O + dADP | cytoplasm | 1.17.4.1 | kb|g.236169.CDS.1295 | -
rxn06076: 2'-Deoxycytidine diphosphate:oxidized-thioredoxin 2'-oxidoreductase | trdox + H2O + dCDP → trdrd + CDP | cytoplasm | 1.17.4.1 | kb|g.236169.CDS.1295 | -
rxn05233: Ribonucleotide reductase: GDP | trdrd + GDP → trdox + H2O + dGDP | cytoplasm | 1.17.4.1 | kb|g.236169.CDS.1295 | -
rxn06075: 2'-Deoxyuridine 5'-diphosphate:oxidized-thioredoxin | trdox + H2O + dUDP → trdrd + UDP | cytoplasm | 1.17.4.1 | kb|g.236169.CDS.1295 | -